Microbial metabolism in diverse environments - Lentilactobacillus kefiri
KEGG pathway lkf01120
Organism: Lentilactobacillus kefiri (Prokaryotes > Bacteria > Bacilli > Lentilactobacillus)
Derived from the reference map by orthology, which does not show that the pathway is active here.
Class: Pathway map

Pentose phosphate pathway, oxidative phase, glucose-6P => ribulose-5P (module M00006, complete in this genome)
1. beta-D-Glucose 6-phosphate <=> D-Glucono-1,5-lactone 6-phosphate. beta-D-Glucose 6-phosphate + NADP+ <=> D-Glucono-1,5-lactone 6-phosphate + NADPH + H+ (R02736, EC 1.1.1.363, 1.1.1.49). Catalysed by glucose-6-phosphate 1-dehydrogenase: DNL43_06540. Alternatively: beta-D-Glucose 6-phosphate + NAD+ <=> D-Glucono-1,5-lactone 6-phosphate + NADH + H+ (R10907, EC 1.1.1.363). Catalysed by glucose-6-phosphate 1-dehydrogenase: DNL43_06540.
2. D-Glucono-1,5-lactone 6-phosphate <=> 6-Phospho-D-gluconate. D-Glucono-1,5-lactone 6-phosphate + H2O <=> 6-Phospho-D-gluconate (R02035, EC 3.1.1.31). Catalysed by 6-phosphogluconolactonase: DNL43_07260.
3. 6-Phospho-D-gluconate <=> D-Ribulose 5-phosphate. 6-Phospho-D-gluconate + NADP+ <=> D-Ribulose 5-phosphate + CO2 + NADPH + H+ (R01528, EC 1.1.1.44). Catalysed by 6-phosphogluconate dehydrogenase: DNL43_06535, gnd (DNL43_06750). Alternatively: 6-Phospho-D-gluconate + NAD+ <=> D-Ribulose 5-phosphate + CO2 + NADH + H+ (R10221, EC 1.1.1.343). Catalysed by 6-phosphogluconate dehydrogenase: DNL43_06535, gnd.

Pentose phosphate pathway, archaea, fructose-6P => ribose-5P (module M00580, complete in this genome)
1. D-Fructose 6-phosphate <=> D-arabino-Hex-3-ulose 6-phosphate. D-arabino-Hex-3-ulose 6-phosphate <=> D-Fructose 6-phosphate (R05339, EC 5.3.1.27). Catalysed by 6-phospho-3-hexuloisomerase: hxlB (DNL43_05245).
2. D-arabino-Hex-3-ulose 6-phosphate <=> D-Ribulose 5-phosphate. D-Ribulose 5-phosphate + Formaldehyde <=> D-arabino-Hex-3-ulose 6-phosphate (R05338, EC 4.1.2.43). Catalysed by 3-hexulose-6-phosphate synthase: DNL43_05240.
3. D-Ribulose 5-phosphate <=> D-Ribose 5-phosphate. D-Ribose 5-phosphate <=> D-Ribulose 5-phosphate (R01056, EC 5.3.1.6). Catalysed by ribose 5-phosphate isomerase A: DNL43_11515.

Phosphate acetyltransferase-acetate kinase pathway, acetyl-CoA => acetate (module M00579, complete in this genome)
1. Acetyl-CoA <=> Acetyl phosphate. Acetyl-CoA + Orthophosphate <=> CoA + Acetyl phosphate (R00230, EC 2.3.1.8). Catalysed by phosphate acetyltransferase: pta (DNL43_11030).
2. Acetyl phosphate <=> Acetate. ATP + Acetate <=> ADP + Acetyl phosphate (R00315, EC 2.7.2.1). Catalysed by acetate kinase: DNL43_06845, DNL43_09255.

Pentose phosphate pathway (Pentose phosphate cycle) (module M00004, partly present)
1. beta-D-Glucose 6-phosphate <=> D-Glucono-1,5-lactone 6-phosphate. Reaction R02736 (DNL43_06540), as in step 1 of module M00006. Alternatively: Reaction R10907 (DNL43_06540), as in step 1 of module M00006.
2. D-Glucono-1,5-lactone 6-phosphate <=> 6-Phospho-D-gluconate. Reaction R02035 (DNL43_07260), as in step 2 of module M00006.
3. 6-Phospho-D-gluconate <=> D-Ribulose 5-phosphate. Reaction R01528 (DNL43_06535, gnd), as in step 3 of module M00006. Alternatively: Reaction R10221 (DNL43_06535, gnd), as in step 3 of module M00006.
4. D-Ribulose 5-phosphate <=> D-Xylulose 5-phosphate (R01529, EC 5.1.3.1). Catalysed by ribulose-phosphate 3-epimerase: DNL43_10150.
5. From the product of step 3: D-Ribulose 5-phosphate <=> D-Ribose 5-phosphate. Reaction R01056 (DNL43_11515), as in step 3 of module M00580.
6. D-Ribose 5-phosphate + D-Xylulose 5-phosphate <=> Sedoheptulose 7-phosphate + D-Glyceraldehyde 3-phosphate. Reaction R01641. No gene is listed for this step.
7. Sedoheptulose 7-phosphate + D-Glyceraldehyde 3-phosphate <=> D-Erythrose 4-phosphate + D-Fructose 6-phosphate. Reaction R08575. No gene is listed for this step.
8. D-Erythrose 4-phosphate + D-Xylulose 5-phosphate <=> D-Fructose 6-phosphate + D-Glyceraldehyde 3-phosphate. Reaction R01067. No gene is listed for this step.
9. D-Fructose 6-phosphate <=> alpha-D-Glucose 6-phosphate. alpha-D-Glucose 6-phosphate <=> D-Fructose 6-phosphate (R13199, EC 5.3.1.9). Catalysed by glucose-6-phosphate isomerase: DNL43_04225.
10. alpha-D-Glucose 6-phosphate <=> beta-D-Glucose 6-phosphate (R02739, EC 5.3.1.9). Catalysed by glucose-6-phosphate isomerase: DNL43_04225.

Semi-phosphorylative Entner-Doudoroff pathway, gluconate => glycerate-3P (module M00308, partly present)
1. D-Gluconic acid <=> 2-Dehydro-3-deoxy-D-gluconate. Reaction R01538. No gene is listed for this step.
2. 2-Dehydro-3-deoxy-D-gluconate <=> 2-Dehydro-3-deoxy-6-phospho-D-gluconate. ATP + 2-Dehydro-3-deoxy-D-gluconate <=> ADP + 2-Dehydro-3-deoxy-6-phospho-D-gluconate (R01541, EC 2.7.1.45). Catalysed by 2-dehydro-3-deoxygluconokinase: DNL43_02145, DNL43_05235.
3. 2-Dehydro-3-deoxy-6-phospho-D-gluconate <=> D-Glyceraldehyde 3-phosphate + Pyruvate (R05605, EC 4.1.2.14). Catalysed by 2-dehydro-3-deoxyphosphogluconate aldolase / (4S)-4-hydroxy-2-oxoglutarate aldolase: DNL43_05250.
4. D-Glyceraldehyde 3-phosphate <=> 3-Phospho-D-glyceroyl phosphate. D-Glyceraldehyde 3-phosphate + Orthophosphate + NAD+ <=> 3-Phospho-D-glyceroyl phosphate + NADH + H+ (R01061, EC 1.2.1.12). Catalysed by glyceraldehyde 3-phosphate dehydrogenase (phosphorylating): gap (DNL43_06900), gap (DNL43_11095).
5. 3-Phospho-D-glyceroyl phosphate <=> 3-Phospho-D-glycerate. ATP + 3-Phospho-D-glycerate <=> ADP + 3-Phospho-D-glyceroyl phosphate (R01512, EC 2.7.2.3). Catalysed by phosphoglycerate kinase: pgk (DNL43_11090).

Further reactions
Acetyl-CoA <=> Malonyl-CoA. ATP + Acetyl-CoA + HCO3- <=> ADP + Orthophosphate + Malonyl-CoA (R00742, EC 6.4.1.2). Catalysed by acetyl-CoA carboxylase, biotin carboxylase subunit: accC (DNL43_00755); acetyl-CoA carboxylase carboxyl transferase subunit alpha: DNL43_00745; acetyl-CoA carboxylase carboxyl transferase subunit beta: DNL43_00750; acetyl-CoA carboxylase biotin carboxyl carrier protein: accB (DNL43_00765).
Fumarate <=> (S)-Malate. (S)-Malate <=> Fumarate + H2O (R01082, EC 4.2.1.2). Catalysed by fumarate hydratase, class II: DNL43_04485.
(S)-3-Hydroxybutanoyl-CoA <=> Acetoacetyl-CoA. (S)-3-Hydroxybutanoyl-CoA + NAD+ <=> Acetoacetyl-CoA + NADH + H+ (R01975, EC 1.1.1.35). Catalysed by 3-hydroxyacyl-CoA dehydrogenase: DNL43_04560, DNL43_05280.
Acetoacetyl-CoA <=> Acetyl-CoA. 2 Acetyl-CoA <=> CoA + Acetoacetyl-CoA (R00238, EC 2.3.1.9). Catalysed by acetyl-CoA C-acetyltransferase: DNL43_03925.
2-Hydroxymuconate <=> gamma-Oxalocrotonate (R03966, EC 5.3.2.6). Catalysed by 4-oxalocrotonate tautomerase: DNL43_09795.
Acetaldehyde <=> Acetyl-CoA. Acetaldehyde + CoA + NAD+ <=> Acetyl-CoA + NADH + H+ (R00228, EC 1.2.1.10). Catalysed by acetaldehyde dehydrogenase / alcohol dehydrogenase: DNL43_06600.
2-Hydroxy-5-methyl-cis,cis-muconate <=> 2-Oxo-5-methyl-cis-muconate (R05389, EC 5.3.2.6). Catalysed by 4-oxalocrotonate tautomerase: DNL43_09795.
Phosphoenolpyruvate <=> Oxaloacetate. Orthophosphate + Oxaloacetate <=> H2O + Phosphoenolpyruvate + CO2 (R00345, EC 4.1.1.31). Catalysed by phosphoenolpyruvate carboxylase: ppcA (DNL43_08575).
2-Oxoglutarate <=> L-Glutamate. L-Glutamate + NADP+ + H2O <=> 2-Oxoglutarate + Ammonia + NADPH + H+ (R00248, EC 1.4.1.13, 1.4.1.4). Catalysed by glutamate dehydrogenase (NADP+): DNL43_05995; glutamate synthase (NADPH) large chain: DNL43_05795; glutamate synthase (NADPH) small chain: DNL43_05790.
D-Glyceraldehyde 3-phosphate <=> Glycerone phosphate (R01015, EC 5.3.1.1). Catalysed by triosephosphate isomerase (TIM): DNL43_11085.
5-Oxopentanoate <=> Glutarate. 5-Oxopentanoate + NAD+ + H2O <=> Glutarate + NADH + H+ (R02401, EC 1.2.1.20). Catalysed by succinate-semialdehyde dehydrogenase / glutarate-semialdehyde dehydrogenase: DNL43_03475.
Glycine <=> L-Serine. 5,10-Methylenetetrahydrofolate + Glycine + H2O <=> Tetrahydrofolate + L-Serine (R00945, EC 2.1.2.1). Catalysed by glycine hydroxymethyltransferase: glyA (DNL43_08760).
Hydroxypyruvate <=> D-Glycerate. D-Glycerate + NAD+ <=> Hydroxypyruvate + NADH + H+ (R01388, EC 1.1.1.29). Catalysed by glycerate dehydrogenase: DNL43_02865.
D-Glycerate <=> 2-Phospho-D-glycerate. D-Glycerate + ATP <=> 2-Phospho-D-glycerate + ADP (R08572, EC 2.7.1.165). Catalysed by glycerate 2-kinase: DNL43_05020.
2-Phospho-D-glycerate <=> Phosphoenolpyruvate. 2-Phospho-D-glycerate <=> Phosphoenolpyruvate + H2O (R00658, EC 4.2.1.11). Catalysed by enolase 1/2/3: eno (DNL43_11080).
4-Methylbenzyl alcohol <=> p-Tolualdehyde. 4-Methylbenzyl alcohol + NAD+ <=> p-Tolualdehyde + NADH + H+ (R05282, EC 1.1.1.90). Catalysed by aryl-alcohol dehydrogenase: DNL43_05635, DNL43_08510.
2-Methylbenzyl alcohol <=> 2-Methylbenzaldehyde. 2-Methylbenzyl alcohol + NAD+ <=> 2-Methylbenzaldehyde + NADH + H+ (R05348, EC 1.1.1.90). Catalysed by aryl-alcohol dehydrogenase: DNL43_05635, DNL43_08510.
3-Methylbenzyl alcohol <=> 3-Methylbenzaldehyde. 3-Methylbenzyl alcohol + NAD+ <=> 3-Methylbenzaldehyde + NADH + H+ (R05347, EC 1.1.1.90). Catalysed by aryl-alcohol dehydrogenase: DNL43_05635, DNL43_08510.
(3S)-3-Hydroxyadipyl-CoA <=> 3-Oxoadipyl-CoA. (3S)-3-Hydroxyadipyl-CoA + NAD+ <=> 3-Oxoadipyl-CoA + NADH + H+ (R06941, EC 1.1.1.35). Catalysed by 3-hydroxyacyl-CoA dehydrogenase: DNL43_04560, DNL43_05280.
Formate + Tetrahydrofolate <=> 10-Formyltetrahydrofolate. Tetrahydrofolate + Formate + ATP <=> ADP + Orthophosphate + 10-Formyltetrahydrofolate (R00943, EC 6.3.4.3). Catalysed by formate--tetrahydrofolate ligase: DNL43_09905.
10-Formyltetrahydrofolate <=> 5,10-Methenyltetrahydrofolate. 5,10-Methenyltetrahydrofolate + H2O <=> 10-Formyltetrahydrofolate + H+ (R01655, EC 3.5.4.9). Catalysed by methylenetetrahydrofolate dehydrogenase (NADP+) / methenyltetrahydrofolate cyclohydrolase: DNL43_10235.
5,10-Methenyltetrahydrofolate <=> 5,10-Methylenetetrahydrofolate. 5,10-Methylenetetrahydrofolate + NADP+ <=> 5,10-Methenyltetrahydrofolate + NADPH (R01220, EC 1.5.1.5). Catalysed by methylenetetrahydrofolate dehydrogenase (NADP+) / methenyltetrahydrofolate cyclohydrolase: DNL43_10235.
5,10-Methylenetetrahydrofolate <=> 5-Methyltetrahydrofolate. 5-Methyltetrahydrofolate + NAD+ <=> 5,10-Methylenetetrahydrofolate + NADH + H+ (R07168, EC 1.5.1.54). Catalysed by methylenetetrahydrofolate reductase (NADH): metF (DNL43_03585).
L-Aspartate <=> 4-Phospho-L-aspartate. ATP + L-Aspartate <=> ADP + 4-Phospho-L-aspartate (R00480, EC 2.7.2.4). Catalysed by aspartate kinase: DNL43_04620, DNL43_07290.
4-Phospho-L-aspartate <=> L-Aspartate 4-semialdehyde. L-Aspartate 4-semialdehyde + Orthophosphate + NADP+ <=> 4-Phospho-L-aspartate + NADPH + H+ (R02291, EC 1.2.1.11). Catalysed by aspartate-semialdehyde dehydrogenase: DNL43_07325.
L-Ribulose 5-phosphate <=> D-Xylulose 5-phosphate (R05850, EC 5.1.3.4). Catalysed by L-ribulose-5-phosphate 4-epimerase: araD (DNL43_03120).
D-Galacturonate <=> D-Tagaturonate (R01983, EC 5.3.1.12). Catalysed by glucuronate isomerase: DNL43_05410, DNL43_06825.
Benzyl alcohol <=> Benzaldehyde. Benzyl alcohol + NAD+ <=> Benzaldehyde + NADH + H+ (R01763, EC 1.1.1.90). Catalysed by aryl-alcohol dehydrogenase: DNL43_05635, DNL43_08510.
Glycolaldehyde <=> Glycolate. Glycolaldehyde + NAD+ + H2O <=> Glycolate + NADH + H+ (R01333, EC 1.2.1.21). Catalysed by lactaldehyde dehydrogenase / glycolaldehyde dehydrogenase: DNL43_08515.
Glycolate <=> Glyoxylate. Glycolate + NAD+ <=> Glyoxylate + NADH + H+ (R00717, EC 1.1.1.29). Catalysed by glycerate dehydrogenase: DNL43_02865.
Pyruvate <=> Phosphoenolpyruvate. ATP + Pyruvate <=> ADP + Phosphoenolpyruvate (R00200, EC 2.7.1.40). Catalysed by pyruvate kinase: pyk (DNL43_09640).
Pyruvate <=> Acetyl-CoA. Pyruvate + CoA + NAD+ <=> Acetyl-CoA + CO2 + NADH + H+ (R00209, EC 1.2.1.104). Catalysed by pyruvate dehydrogenase E1 component subunit alpha: pdhA (DNL43_01540); pyruvate dehydrogenase E1 component subunit beta: DNL43_01535; dihydrolipoyl dehydrogenase: lpdA (DNL43_01525); pyruvate dehydrogenase E2 component (dihydrolipoyllysine-residue acetyltransferase): DNL43_01530.
Succinate semialdehyde <=> Succinate. Succinate semialdehyde + NAD+ + H2O <=> Succinate + NADH + H+ (R00713, EC 1.2.1.16). Catalysed by succinate-semialdehyde dehydrogenase / glutarate-semialdehyde dehydrogenase: DNL43_03475.
Succinate semialdehyde <=> Succinate. Succinate semialdehyde + NADP+ + H2O <=> Succinate + NADPH + H+ (R00714, EC 1.2.1.16, 1.2.1.79). Catalysed by succinate-semialdehyde dehydrogenase / glutarate-semialdehyde dehydrogenase: DNL43_03475.
L-Glutamate <=> L-Glutamine. 2 L-Glutamate + NADP+ <=> L-Glutamine + 2-Oxoglutarate + NADPH + H+ (R00114, EC 1.4.1.13). Catalysed by glutamate synthase (NADPH) large chain: DNL43_05795; glutamate synthase (NADPH) small chain: DNL43_05790.
2-Oxoglutarate <=> Succinyl-CoA. 2-Oxoglutarate + CoA + NAD+ <=> Succinyl-CoA + CO2 + NADH + H+ (R08549, EC 1.2.1.105). Catalysed by dihydrolipoyl dehydrogenase: lpdA.
3-Phospho-D-glycerate <=> 3-Phosphonooxypyruvate. 3-Phospho-D-glycerate + NAD+ <=> 3-Phosphonooxypyruvate + NADH + H+ (R01513, EC 1.1.1.95). Catalysed by D-3-phosphoglycerate dehydrogenase / 2-oxoglutarate reductase: DNL43_03825, DNL43_08505.
D-Fructose 6-phosphate <=> D-Erythrose 4-phosphate. D-Fructose 6-phosphate + Orthophosphate <=> Acetyl phosphate + D-Erythrose 4-phosphate + H2O (R00761, EC 4.1.2.22). Catalysed by xylulose-5-phosphate/fructose-6-phosphate phosphoketolase: DNL43_06655, DNL43_07335.
D-Ribose 5-phosphate <=> 5-Phospho-alpha-D-ribose 1-diphosphate. ATP + D-Ribose 5-phosphate <=> AMP + 5-Phospho-alpha-D-ribose 1-diphosphate (R01049, EC 2.7.6.1). Catalysed by ribose-phosphate pyrophosphokinase: DNL43_00380, DNL43_01605.
L-Serine <=> 5,10-Methylenetetrahydromethanopterin. L-Serine + 5,6,7,8-Tetrahydromethanopterin <=> 5,10-Methylenetetrahydromethanopterin + Glycine + H2O (R09099, EC 2.1.2.1). Catalysed by glycine hydroxymethyltransferase: glyA.
2-Phospho-D-glycerate <=> 3-Phospho-D-glycerate (R01518, EC 5.4.2.11). Catalysed by 2,3-bisphosphoglycerate-dependent phosphoglycerate mutase: DNL43_02320, DNL43_11525.
alpha-D-Glucose 6-phosphate <=> beta-D-Fructose 6-phosphate (R02740, EC 5.3.1.9). Catalysed by glucose-6-phosphate isomerase: DNL43_04225.
D-Gluconic acid <=> 6-Phospho-D-gluconate. ATP + D-Gluconic acid <=> ADP + 6-Phospho-D-gluconate (R01737, EC 2.7.1.12). Catalysed by gluconokinase: gntK (DNL43_00720), gntK (DNL43_06840).
L-Aspartate 4-semialdehyde <=> (2S,4S)-4-Hydroxy-2,3,4,5-tetrahydrodipicolinate. L-Aspartate 4-semialdehyde + Pyruvate <=> (2S,4S)-4-Hydroxy-2,3,4,5-tetrahydrodipicolinate + H2O (R10147, EC 4.3.3.7). Catalysed by 4-hydroxy-tetrahydrodipicolinate synthase: DNL43_07310.
2-Oxohept-3-enedioate <=> 2,4-Dihydroxyhept-2-enedioate. 2-Oxohept-3-enedioate + H2O <=> 2,4-Dihydroxyhept-2-enedioate (R04132, EC 4.2.1.-). Catalysed by 2-oxo-hept-3-ene-1,7-dioate hydratase: DNL43_08400.
D-Tagaturonate <=> D-Fructuronate (R11624, EC 5.1.2.7). Catalysed by tagaturonate epimerase: DNL43_05405.
Ammonia <=> L-Glutamine. ATP + L-Glutamate + Ammonia <=> ADP + Orthophosphate + L-Glutamine (R00253, EC 6.3.1.2). Catalysed by glutamine synthetase: glnA (DNL43_06010), glnA (DNL43_10295).
Allantoate <=> (S)-Ureidoglycine. Allantoate + H2O <=> (S)-Ureidoglycine + Ammonia + CO2 (R02423, EC 3.5.3.9). Catalysed by allantoate deiminase: DNL43_06380.
Acrylic acid <=> Acrylamide. Acrylic acid + Ammonia <=> Acrylamide + H2O (R05551, EC 3.5.1.4). Catalysed by amidase: DNL43_05300, DNL43_06665.
3'-Phosphoadenylyl sulfate <=> Adenylyl sulfate. 3'-Phosphoadenylyl sulfate + H2O <=> Adenylyl sulfate + Orthophosphate (R00508, EC 3.1.3.7). Catalysed by bifunctional oligoribonuclease and PAP phosphatase NrnA: DNL43_09110.
O-Succinyl-L-homoserine + Hydrogen sulfide <=> L-Homocysteine + Succinate (R01288, EC 2.5.1.48). Catalysed by cystathionine gamma-synthase: DNL43_02085.
Carbamoyl phosphate <=> Ammonia + CO2. ATP + Ammonia + HCO3- <=> ADP + Carbamoyl phosphate + H2O (R00150, EC 2.7.2.2). Catalysed by carbamate kinase: arcC (DNL43_02970).
D-Glucose 1-phosphate <=> UDP-glucose. UTP + D-Glucose 1-phosphate <=> Diphosphate + UDP-glucose (R00289, EC 2.7.7.9). Catalysed by UTP--glucose-1-phosphate uridylyltransferase: galU (DNL43_11160).
(R)-Lactate <=> Pyruvate. (R)-Lactate + NAD+ <=> Pyruvate + NADH + H+ (R00704, EC 1.1.1.28). Catalysed by D-lactate dehydrogenase: DNL43_03770, DNL43_04475, DNL43_09335, DNL43_11405.
Ethanol <=> Acetaldehyde. Ethanol + NAD+ <=> Acetaldehyde + NADH + H+ (R00754, EC 1.1.1.1). Catalysed by alcohol dehydrogenase: DNL43_05005; acetaldehyde dehydrogenase / alcohol dehydrogenase: DNL43_06600; alcohol dehydrogenase, propanol-preferring: DNL43_10435, DNL43_11120.
alpha-D-Glucose <=> beta-D-Glucose (R01602, EC 5.1.3.3). Catalysed by aldose 1-epimerase: DNL43_06850.
beta-D-Glucose <=> beta-D-Glucose 6-phosphate. ATP + beta-D-Glucose <=> ADP + beta-D-Glucose 6-phosphate (R01600, EC 2.7.1.2). Catalysed by glucokinase: DNL43_10325.
alpha-D-Glucose <=> alpha-D-Glucose 6-phosphate. ATP + alpha-D-Glucose <=> ADP + alpha-D-Glucose 6-phosphate (R01786, EC 2.7.1.2). Catalysed by glucokinase: DNL43_10325.
D-Glucose 1-phosphate <=> alpha-D-Glucose 6-phosphate (R00959, EC 5.4.2.2). Catalysed by phosphoglucomutase: DNL43_06935.
Butanal <=> Butanoyl-CoA. Butanal + CoA + NAD+ <=> Butanoyl-CoA + NADH + H+ (R01172, EC 1.2.1.10). Catalysed by acetaldehyde dehydrogenase / alcohol dehydrogenase: DNL43_06600.
Butanoyl-CoA <=> Crotonoyl-CoA. Butanoyl-CoA + FAD <=> FADH2 + Crotonoyl-CoA (R01175, EC 1.3.8.1). Catalysed by butyryl-CoA dehydrogenase: DNL43_03510.
Benzoyl phosphate <=> Benzoate. Benzoyl phosphate + H2O <=> Benzoate + Orthophosphate (R01421, EC 3.6.1.7). Catalysed by acylphosphatase: DNL43_10410.
D-Glucuronate <=> D-Fructuronate (R01482, EC 5.3.1.12). Catalysed by glucuronate isomerase: DNL43_05410, DNL43_06825.
Pyridoxine <=> Pyridoxal. Pyridoxine + NADP+ <=> Pyridoxal + NADPH + H+ (R01708, EC 1.1.1.65). Catalysed by pyridoxine 4-dehydrogenase: DNL43_03620.
L-Homoserine <=> O-Phospho-L-homoserine. ATP + L-Homoserine <=> ADP + O-Phospho-L-homoserine (R01771, EC 2.7.1.39). Catalysed by homoserine kinase: DNL43_04635, DNL43_11570.
O-Phospho-L-homoserine <=> L-Threonine. O-Phospho-L-homoserine + H2O <=> L-Threonine + Orthophosphate (R01466, EC 4.2.3.1). Catalysed by threonine synthase: DNL43_04630.
L-Homoserine <=> L-Aspartate 4-semialdehyde. L-Homoserine + NAD+ <=> L-Aspartate 4-semialdehyde + NADH + H+ (R01773, EC 1.1.1.3). Catalysed by homoserine dehydrogenase: DNL43_04625.
L-Homoserine <=> L-Aspartate 4-semialdehyde. L-Homoserine + NADP+ <=> L-Aspartate 4-semialdehyde + NADPH + H+ (R01775, EC 1.1.1.3). Catalysed by homoserine dehydrogenase: DNL43_04625.
L-Homoserine <=> O-Succinyl-L-homoserine. Succinyl-CoA + L-Homoserine <=> CoA + O-Succinyl-L-homoserine (R01777, EC 2.3.1.46). Catalysed by homoserine O-succinyltransferase/O-acetyltransferase: DNL43_08255.
(S)-Lactaldehyde <=> (S)-Lactate. (S)-Lactaldehyde + NAD+ + H2O <=> (S)-Lactate + NADH + H+ (R01446, EC 1.2.1.22). Catalysed by lactaldehyde dehydrogenase / glycolaldehyde dehydrogenase: DNL43_08515.
(S)-Lactate <=> Pyruvate. (S)-Lactate + NAD+ <=> Pyruvate + NADH + H+ (R00703, EC 1.1.1.27). Catalysed by L-lactate dehydrogenase: DNL43_00275, DNL43_03795, DNL43_03805.
(S)-Lactate <=> (S)-Malate. (S)-Malate <=> (S)-Lactate + CO2 (R11074, EC 4.1.1.101). Catalysed by malolactic enzyme: DNL43_04480.
D-Mannonate <=> D-Fructuronate. D-Mannonate + NAD+ <=> D-Fructuronate + NADH + H+ (R02454, EC 1.1.1.57). Catalysed by fructuronate reductase: DNL43_06820.
(4R,7R)-4-Isopropenyl-7-methyl-2-oxo-oxepanone <=> (3R)-6-Hydroxy-3-isopropenyl-heptanoate. (4R,7R)-4-Isopropenyl-7-methyl-2-oxo-oxepanone + H2O <=> (3R)-6-Hydroxy-3-isopropenyl-heptanoate (R06390, EC 3.1.1.83). Catalysed by epsilon-lactone hydrolase: DNL43_02705.
epsilon-Caprolactone <=> 6-Hydroxyhexanoic acid. epsilon-Caprolactone + H2O <=> 6-Hydroxyhexanoic acid (R03751, EC 3.1.1.83). Catalysed by epsilon-lactone hydrolase: DNL43_02705.
N-Succinyl-LL-2,6-diaminoheptanedioate <=> LL-2,6-Diaminoheptanedioate. N-Succinyl-LL-2,6-diaminoheptanedioate + H2O <=> Succinate + LL-2,6-Diaminoheptanedioate (R02734, EC 3.5.1.18). Catalysed by succinyl-diaminopimelate desuccinylase: DNL43_07495, DNL43_07720.
LL-2,6-Diaminoheptanedioate <=> meso-2,6-Diaminoheptanedioate (R02735, EC 5.1.1.7). Catalysed by diaminopimelate epimerase: DNL43_07285.
meso-2,6-Diaminoheptanedioate <=> L-Lysine. meso-2,6-Diaminoheptanedioate <=> L-Lysine + CO2 (R00451, EC 4.1.1.20). Catalysed by diaminopimelate decarboxylase: lysA (DNL43_07295).
2-Carboxy-2,5-dihydro-5-oxofuran-2-acetate <=> 2-Oxo-2,3-dihydrofuran-5-acetate. 2-Carboxy-2,5-dihydro-5-oxofuran-2-acetate <=> 2-Oxo-2,3-dihydrofuran-5-acetate + CO2 (R03470, EC 4.1.1.44). Catalysed by 4-carboxymuconolactone decarboxylase: DNL43_08210.
3-Hydroxy-5-methylhex-4-enoyl-CoA <=> 5-Methyl-3-oxo-4-hexenoyl-CoA. 3-Hydroxy-5-methylhex-4-enoyl-CoA + NAD+ <=> 5-Methyl-3-oxo-4-hexenoyl-CoA + NADH + H+ (R08094, EC 1.1.1.35). Catalysed by 3-hydroxyacyl-CoA dehydrogenase: DNL43_04560, DNL43_05280.
O-Phospho-L-serine <=> 3-Phosphonooxypyruvate. O-Phospho-L-serine + 2-Oxoglutarate <=> 3-Phosphonooxypyruvate + L-Glutamate (R04173, EC 2.6.1.52). Catalysed by phosphoserine aminotransferase: DNL43_03820.
2,3,4,5-Tetrahydrodipicolinate <=> (2S,4S)-4-Hydroxy-2,3,4,5-tetrahydrodipicolinate. 2,3,4,5-Tetrahydrodipicolinate + NAD+ + H2O <=> (2S,4S)-4-Hydroxy-2,3,4,5-tetrahydrodipicolinate + NADH + H+ (R04198, EC 1.17.1.8). Catalysed by 4-hydroxy-tetrahydrodipicolinate reductase: DNL43_07315.
2,3,4,5-Tetrahydrodipicolinate <=> (2S,4S)-4-Hydroxy-2,3,4,5-tetrahydrodipicolinate. 2,3,4,5-Tetrahydrodipicolinate + NADP+ + H2O <=> (2S,4S)-4-Hydroxy-2,3,4,5-tetrahydrodipicolinate + NADPH + H+ (R04199, EC 1.17.1.8). Catalysed by 4-hydroxy-tetrahydrodipicolinate reductase: DNL43_07315.
N-Succinyl-LL-2,6-diaminoheptanedioate <=> N-Succinyl-2-L-amino-6-oxoheptanedioate. N-Succinyl-LL-2,6-diaminoheptanedioate + 2-Oxoglutarate <=> N-Succinyl-2-L-amino-6-oxoheptanedioate + L-Glutamate (R04475, EC 2.6.1.17). Catalysed by acetylornithine/N-succinyldiaminopimelate aminotransferase: DNL43_08280.
Chloroacetic acid <=> Glycolate. Chloroacetic acid + H2O <=> Glycolate + Hydrochloric acid (R05287, EC 3.8.1.2). Catalysed by 2-haloacid dehalogenase: DNL43_05885.
trans-3-Chloro-2-propene-1-ol <=> trans-3-Chloroallyl aldehyde. trans-3-Chloro-2-propene-1-ol + NAD+ <=> trans-3-Chloroallyl aldehyde + NADH + H+ (R05233, EC 1.1.1.1). Catalysed by alcohol dehydrogenase: DNL43_05005; acetaldehyde dehydrogenase / alcohol dehydrogenase: DNL43_06600; alcohol dehydrogenase, propanol-preferring: DNL43_10435, DNL43_11120.
cis-3-Chloro-2-propene-1-ol <=> cis-3-Chloroallyl aldehyde. cis-3-Chloro-2-propene-1-ol + NAD+ <=> cis-3-Chloroallyl aldehyde + NADH + H+ (R05234, EC 1.1.1.1). Catalysed by alcohol dehydrogenase: DNL43_05005; acetaldehyde dehydrogenase / alcohol dehydrogenase: DNL43_06600; alcohol dehydrogenase, propanol-preferring: DNL43_10435, DNL43_11120.
D-Mannonate <=> 2-Dehydro-3-deoxy-D-gluconate. D-Mannonate <=> 2-Dehydro-3-deoxy-D-gluconate + H2O (R05606, EC 4.2.1.8). Catalysed by mannonate dehydratase: uxuA (DNL43_02245).
(4S,7R)-4-Isopropenyl-7-methyl-2-oxo-oxepanone <=> (3S)-6-Hydroxy-3-isopropenyl-heptanoate. (4S,7R)-4-Isopropenyl-7-methyl-2-oxo-oxepanone + H2O <=> (3S)-6-Hydroxy-3-isopropenyl-heptanoate (R06392, EC 3.1.1.83). Catalysed by epsilon-lactone hydrolase: DNL43_02705.
1-Hydroxymethylnaphthalene <=> 1-Naphthaldehyde. 1-Hydroxymethylnaphthalene + NAD+ <=> 1-Naphthaldehyde + NADH + H+ (R06917, EC 1.1.1.1). Catalysed by alcohol dehydrogenase: DNL43_05005; acetaldehyde dehydrogenase / alcohol dehydrogenase: DNL43_06600; alcohol dehydrogenase, propanol-preferring: DNL43_10435, DNL43_11120.
(2-Naphthyl)methanol <=> 2-Naphthaldehyde. (2-Naphthyl)methanol + NAD+ <=> 2-Naphthaldehyde + NADH + H+ (R06927, EC 1.1.1.1). Catalysed by alcohol dehydrogenase: DNL43_05005; acetaldehyde dehydrogenase / alcohol dehydrogenase: DNL43_06600; alcohol dehydrogenase, propanol-preferring: DNL43_10435, DNL43_11120.
2-Phenylacetamide <=> Phenylacetic acid. 2-Phenylacetamide + H2O <=> Phenylacetic acid + Ammonia (R02540, EC 3.5.1.4). Catalysed by amidase: DNL43_05300, DNL43_06665.
Benzamide <=> Benzoate. Benzamide + H2O <=> Benzoate + Ammonia (R05590, EC 3.5.1.4). Catalysed by amidase: DNL43_05300, DNL43_06665.

Modules complete in this genome
Pentose phosphate pathway, oxidative phase, glucose-6P => ribulose-5P (M00006)
Phosphate acetyltransferase-acetate kinase pathway, acetyl-CoA => acetate (M00579)
Pentose phosphate pathway, archaea, fructose-6P => ribose-5P (M00580)
